# Nucleotide metabolism - Erwinia tasmaniensis
KEGG pathway eta01232
Organism: Erwinia tasmaniensis (Prokaryotes > Bacteria > Enterobacteria > Erwinia)
Derived from the reference map by orthology, which does not show that the pathway is active here.
Class: Pathway map

Deoxyribonucleotide biosynthesis, ADP/GDP/CDP/UDP => dATP/dGTP/dCTP/dUTP (module M00053, complete in this genome):
Step 1: ADP => dADP. dADP + Thioredoxin disulfide + H2O <=> Thioredoxin + ADP (R02017, EC 1.17.4.1). Catalysed by ribonucleoside-diphosphate reductase alpha chain: nrdE (ETA_09380), nrdA (ETA_12240); ribonucleoside-diphosphate reductase beta chain: nrdF (ETA_09370), nrdB (ETA_12230).
Step 2: dADP <=> dATP. ATP + dADP <=> ADP + dATP (R01137, EC 2.7.4.6). Catalysed by nucleoside-diphosphate kinase: ndk (ETA_10240).
Step 3: New starting compound: GDP => dGDP. dGDP + Thioredoxin disulfide + H2O <=> GDP + Thioredoxin (R02019, EC 1.17.4.1). Catalysed by ribonucleoside-diphosphate reductase alpha chain: nrdE, nrdA; ribonucleoside-diphosphate reductase beta chain: nrdF, nrdB.
Step 4: dGDP <=> dGTP. ATP + dGDP <=> ADP + dGTP (R01857, EC 2.7.4.6). Catalysed by nucleoside-diphosphate kinase: ndk.
Step 5: New starting compound: CDP => dCDP. dCDP + Thioredoxin disulfide + H2O <=> Thioredoxin + CDP (R02024, EC 1.17.4.1). Catalysed by ribonucleoside-diphosphate reductase alpha chain: nrdE, nrdA; ribonucleoside-diphosphate reductase beta chain: nrdF, nrdB.
Step 6: dCDP <=> dCTP. ATP + dCDP <=> ADP + dCTP (R02326, EC 2.7.4.6). Catalysed by nucleoside-diphosphate kinase: ndk.
Step 7: New starting compound: UDP <=> dUDP. dUDP + Thioredoxin disulfide + H2O <=> Thioredoxin + UDP (R02018, EC 1.17.4.1). Catalysed by ribonucleoside-diphosphate reductase alpha chain: nrdE, nrdA; ribonucleoside-diphosphate reductase beta chain: nrdF, nrdB.
Step 8: dUDP <=> dUTP. ATP + dUDP <=> ADP + dUTP (R02331, EC 2.7.4.6). Catalysed by nucleoside-diphosphate kinase: ndk.

Pyrimidine deoxyribonucleotide biosynthesis, UDP => dTTP (module M00938, complete in this genome):
Step 1: UDP <=> dUDP. Reaction R02018 (nrdE, nrdA, nrdF, nrdB), as in step 7 of module M00053.
Step 2: dUDP <=> dUTP. Reaction R02331 (ndk), as in step 8 of module M00053.
Step 3: dUTP => dUMP. dUTP + H2O <=> dUMP + Diphosphate (R02100, EC 3.6.1.23). Catalysed by dUTP diphosphatase: dut (ETA_00640).
Step 4: dUMP => dTMP. dUMP + 5,10-Methylenetetrahydrofolate <=> Dihydrofolate + dTMP (R02101, EC 2.1.1.45). Catalysed by thymidylate synthase: thyA (ETA_27590).
Step 5: dTMP => dTDP. ATP + dTMP <=> ADP + dTDP (R02094, EC 2.7.4.9). Catalysed by dTMP kinase: tmk (ETA_20170).
Step 6: dTDP <=> dTTP. ATP + dTDP <=> ADP + dTTP (R02093, EC 2.7.4.6). Catalysed by nucleoside-diphosphate kinase: ndk.

Guanine ribonucleotide biosynthesis, IMP => GDP,GTP (module M00050, complete in this genome):
Step 1: IMP => Xanthosine 5'-phosphate. IMP + NAD+ + H2O <=> Xanthosine 5'-phosphate + NADH + H+ (R01130, EC 1.1.1.205). Catalysed by IMP dehydrogenase: guaB (ETA_10350).
Step 2: Xanthosine 5'-phosphate => GMP. ATP + Xanthosine 5'-phosphate + Ammonia <=> AMP + Diphosphate + GMP (R01230, EC 6.3.5.2). Catalysed by GMP synthase (glutamine-hydrolysing): guaA (ETA_10360). Alternatively: ATP + Xanthosine 5'-phosphate + L-Glutamine + H2O <=> AMP + Diphosphate + GMP + L-Glutamate (R01231, EC 6.3.5.2). Catalysed by GMP synthase (glutamine-hydrolysing): guaA.
Step 3: GMP <=> GDP. ATP + GMP <=> ADP + GDP (R00332, EC 2.7.4.8). Catalysed by guanylate kinase: gmk (ETA_00430).
Step 4: GDP <=> GTP. ATP + GDP <=> ADP + GTP (R00330, EC 2.7.4.6). Catalysed by nucleoside-diphosphate kinase: ndk.

Pyrimidine ribonucleotide biosynthesis, UMP => UDP/UTP,CDP/CTP (module M00052, complete in this genome):
Step 1: UMP <=> UDP. ATP + UMP <=> ADP + UDP (R00158, EC 2.7.4.22). Catalysed by uridylate kinase: pyrH (ETA_08920).
Step 2: UDP <=> UTP. ATP + UDP <=> ADP + UTP (R00156, EC 2.7.4.6). Catalysed by nucleoside-diphosphate kinase: ndk.
Step 3: UTP => CTP. ATP + UTP + Ammonia <=> ADP + Orthophosphate + CTP (R00571, EC 6.3.4.2). Catalysed by CTP synthase: pyrG (ETA_27210). Alternatively: ATP + UTP + L-Glutamine + H2O <=> ADP + Orthophosphate + CTP + L-Glutamate (R00573, EC 6.3.4.2). Catalysed by CTP synthase: pyrG.
Step 4: CTP <=> CDP. ATP + CDP <=> ADP + CTP (R00570, EC 2.7.4.6). Catalysed by nucleoside-diphosphate kinase: ndk.

Adenine ribonucleotide biosynthesis, IMP => ADP,ATP (module M00049, complete in this genome):
Step 1: IMP => N6-(1,2-Dicarboxyethyl)-AMP. GTP + IMP + L-Aspartate <=> GDP + Orthophosphate + N6-(1,2-Dicarboxyethyl)-AMP (R01135, EC 6.3.4.4). Catalysed by adenylosuccinate synthase: purA (ETA_29620).
Step 2: N6-(1,2-Dicarboxyethyl)-AMP => AMP. N6-(1,2-Dicarboxyethyl)-AMP <=> Fumarate + AMP (R01083, EC 4.3.2.2). Catalysed by adenylosuccinate lyase: purB (ETA_19690).
Step 3: AMP <=> ADP. ATP + AMP <=> 2 ADP (R00127, EC 2.7.4.3). Catalysed by adenylate kinase: adk (ETA_24650).
Step 4: ADP <=> ATP. ATP + NDP <=> ADP + Nucleoside triphosphate (R00331, EC 2.7.4.6). Catalysed by nucleoside-diphosphate kinase: ndk.

Adenine ribonucleotide degradation, AMP => Urate (module M00958, partly present):
Step 1: AMP => IMP. Reaction R00181. No gene is listed for this step.
Step 2: IMP => Inosine. IMP + H2O <=> Inosine + Orthophosphate (R01126, EC 3.1.3.5). Catalysed by 5'-nucleotidase: nagD (ETA_23340); 5'/3'-nucleotidase: surE (ETA_26980); 5'-nucleotidase / UDP-sugar diphosphatase: ushA (ETA_24600).
Step 3: From the substrate of step 1: AMP => Adenosine. AMP + H2O <=> Adenosine + Orthophosphate (R00183, EC 3.1.3.5). Catalysed by 5'-nucleotidase: nagD; 5'/3'-nucleotidase: surE; 5'-nucleotidase / UDP-sugar diphosphatase: ushA.
Step 4: Adenosine => Inosine. Adenosine + H2O <=> Inosine + Ammonia (R01560, EC 3.5.4.4). Catalysed by adenosine deaminase: add (ETA_17650); purine-nucleoside/S-methyl-5'-thioadenosine phosphorylase / adenosine deaminase: ETA_26430.
Step 5: Inosine <=> Hypoxanthine. Inosine + Orthophosphate <=> Hypoxanthine + alpha-D-Ribose 1-phosphate (R01863, EC 2.4.2.1). Catalysed by purine-nucleoside phosphorylase: deoD (ETA_06690); purine-nucleoside/S-methyl-5'-thioadenosine phosphorylase / adenosine deaminase: ETA_26430; purine/pyrimidine-nucleoside phosphorylase: ETA_25560.
Step 6: Hypoxanthine => Xanthine. Reaction R01768 or R01769. No gene is listed for this step.
Step 7: Xanthine => Urate. Reaction R02103 or R02107. No gene is listed for this step.

Guanine ribonucleotide degradation, GMP => Urate (module M00959, partly present):
Step 1: GMP => Guanosine. GMP + H2O <=> Guanosine + Orthophosphate (R01227, EC 3.1.3.5). Catalysed by 5'-nucleotidase: nagD; 5'/3'-nucleotidase: surE; 5'-nucleotidase / UDP-sugar diphosphatase: ushA.
Step 2: Guanosine <=> Guanine. Guanosine + Orthophosphate <=> Guanine + alpha-D-Ribose 1-phosphate (R02147, EC 2.4.2.1). Catalysed by purine-nucleoside phosphorylase: deoD; purine-nucleoside/S-methyl-5'-thioadenosine phosphorylase / adenosine deaminase: ETA_26430; purine/pyrimidine-nucleoside phosphorylase: ETA_25560.
Step 3: Guanine => Xanthine. Guanine + H2O <=> Xanthine + Ammonia (R01676, EC 3.5.4.3). Catalysed by guanine deaminase: guaD (ETA_17500).
Step 4: Xanthine => Urate. Reaction R02103 or R02107. No gene is listed for this step.

Further reactions:
* AMP => Adenine. AMP + H2O <=> Adenine + D-Ribose 5-phosphate (R00182, EC 3.2.2.4). Catalysed by AMP nucleosidase: amn (ETA_13720); pyrimidine/purine-5'-nucleotide nucleosidase: ygdH (ETA_27320).
* Adenine <=> AMP. AMP + Diphosphate <=> Adenine + 5-Phospho-alpha-D-ribose 1-diphosphate (R00190, EC 2.4.2.7). Catalysed by adenine phosphoribosyltransferase: apt (ETA_24750).
* Hypoxanthine => IMP. IMP + Diphosphate <=> Hypoxanthine + 5-Phospho-alpha-D-ribose 1-diphosphate (R01132, EC 2.4.2.8). Catalysed by hypoxanthine phosphoribosyltransferase: hpt (ETA_08510).
* GMP => IMP. IMP + Ammonia + NADP+ <=> GMP + NADPH + H+ (R01134, EC 1.7.1.7). Catalysed by GMP reductase: guaC (ETA_07990).
* dGTP => Deoxyguanosine. dGTP + H2O <=> Deoxyguanosine + Triphosphate (R01856, EC 3.1.5.1). Catalysed by dGTPase: dgt (ETA_08830).
* dGMP => Deoxyguanosine. dGMP + H2O <=> Deoxyguanosine + Orthophosphate (R01968, EC 3.1.3.5, 3.1.3.89). Catalysed by 5'-nucleotidase: nagD; 5'/3'-nucleotidase: surE; 5'-deoxynucleotidase: yfbR (ETA_12010); 5'-nucleotidase / UDP-sugar diphosphatase: ushA.
* Deoxyguanosine <=> Guanine. Deoxyguanosine + Orthophosphate <=> Guanine + 2-Deoxy-D-ribose 1-phosphate (R01969, EC 2.4.2.1). Catalysed by purine-nucleoside phosphorylase: deoD.
* Guanine => GMP. GMP + Diphosphate <=> Guanine + 5-Phospho-alpha-D-ribose 1-diphosphate (R01229, EC 2.4.2.22, 2.4.2.8). Catalysed by hypoxanthine phosphoribosyltransferase: hpt; xanthine phosphoribosyltransferase: gpt (ETA_25980).
* dGMP <=> dGDP. ATP + dGMP <=> ADP + dGDP (R02090, EC 2.7.4.8). Catalysed by guanylate kinase: gmk.
* CMP => Cytosine. CMP + H2O <=> Cytosine + D-Ribose 5-phosphate (R00510, EC 3.2.2.10). Catalysed by pyrimidine/purine-5'-nucleotide nucleosidase: ygdH.
* Cytosine => Uracil. Cytosine + H2O <=> Uracil + Ammonia (R00974, EC 3.5.4.1). Catalysed by cytosine/creatinine deaminase: codA (ETA_31980).
* Uracil => UMP. UMP + Diphosphate <=> Uracil + 5-Phospho-alpha-D-ribose 1-diphosphate (R00966, EC 2.4.2.9). Catalysed by uracil phosphoribosyltransferase: upp (ETA_10580).
* UMP => Uridine. UMP + H2O <=> Uridine + Orthophosphate (R00963, EC 3.1.3.5, 3.1.3.-). Catalysed by 5'-nucleotidase: nagD; 5'/3'-nucleotidase: surE; pyrimidine 5'-nucleotidase: yjjG (ETA_06090); 5'-nucleotidase / UDP-sugar diphosphatase: ushA.
* Uridine => UMP. ATP + Uridine <=> ADP + UMP (R00964, EC 2.7.1.48). Catalysed by uridine kinase: udk (ETA_13170).
* UMP => Uracil. UMP + H2O <=> Uracil + D-Ribose 5-phosphate (R12955, EC 3.2.2.10). Catalysed by pyrimidine/purine-5'-nucleotide nucleosidase: ygdH.
* Uridine => UMP. GTP + Uridine <=> GDP + UMP (R00968, EC 2.7.1.48). Catalysed by uridine kinase: udk.
* Uridine <=> Uracil. Uridine + Orthophosphate <=> Uracil + alpha-D-Ribose 1-phosphate (R01876, EC 2.4.2.2, 2.4.2.3). Catalysed by uridine phosphorylase: udp (ETA_02330); purine/pyrimidine-nucleoside phosphorylase: ETA_25560.
* CMP => Cytidine. CMP + H2O <=> Cytidine + Orthophosphate (R00511, EC 3.1.3.5, 3.1.3.-). Catalysed by 5'-nucleotidase: nagD; 5'/3'-nucleotidase: surE; pyrimidine 5'-nucleotidase: yjjG; 5'-nucleotidase / UDP-sugar diphosphatase: ushA.
* Cytidine => CMP. ATP + Cytidine <=> ADP + CMP (R00513, EC 2.7.1.48). Catalysed by uridine kinase: udk.
* CMP <=> CDP. ATP + CMP <=> ADP + CDP (R00512, EC 2.7.4.25). Catalysed by CMP/dCMP kinase: cmk (ETA_21430).
* Cytidine => CMP. GTP + Cytidine <=> GDP + CMP (R00517, EC 2.7.1.48). Catalysed by uridine kinase: udk.
* Cytidine => Uridine. Cytidine + H2O <=> Uridine + Ammonia (R01878, EC 3.5.4.5). Catalysed by cytidine deaminase: cdd (ETA_12960).
* Cytidine <=> Cytosine. Cytidine + Orthophosphate <=> Cytosine + alpha-D-Ribose 1-phosphate (R02296, EC 2.4.2.2). Catalysed by purine/pyrimidine-nucleoside phosphorylase: ETA_25560.
* dUMP => dUDP. ATP + dUMP <=> ADP + dUDP (R02098, EC 2.7.4.9). Catalysed by dTMP kinase: tmk.
* dUMP => Deoxyuridine. dUMP + H2O <=> Deoxyuridine + Orthophosphate (R02102, EC 3.1.3.5, 3.1.3.89, 3.1.3.-). Catalysed by 5'-nucleotidase: nagD; 5'/3'-nucleotidase: surE; 5'-deoxynucleotidase: yfbR; pyrimidine 5'-nucleotidase: yjjG; 5'-nucleotidase / UDP-sugar diphosphatase: ushA.
* Deoxyuridine => dUMP. ATP + Deoxyuridine <=> ADP + dUMP (R02099, EC 2.7.1.21). Catalysed by thymidine kinase: tdk (ETA_15800).
* dCMP => Deoxycytidine. dCMP + H2O <=> Deoxycytidine + Orthophosphate (R01664, EC 3.1.3.5, 3.1.3.89, 3.1.3.-). Catalysed by 5'-nucleotidase: nagD; 5'/3'-nucleotidase: surE; 5'-deoxynucleotidase: yfbR; pyrimidine 5'-nucleotidase: yjjG; 5'-nucleotidase / UDP-sugar diphosphatase: ushA.
* dCMP <=> dCDP. ATP + dCMP <=> ADP + dCDP (R01665, EC 2.7.4.25). Catalysed by CMP/dCMP kinase: cmk.
* Deoxycytidine => Deoxyuridine. Deoxycytidine + H2O <=> Deoxyuridine + Ammonia (R02485, EC 3.5.4.5). Catalysed by cytidine deaminase: cdd.
* dCTP => dUTP. dCTP + H2O <=> dUTP + Ammonia (R02325, EC 3.5.4.13). Catalysed by dCTP deaminase: dcd (ETA_13180).
* dTMP => Thymidine. dTMP + H2O <=> Thymidine + Orthophosphate (R01569, EC 3.1.3.5, 3.1.3.89, 3.1.3.-). Catalysed by 5'-nucleotidase: nagD; 5'/3'-nucleotidase: surE; 5'-deoxynucleotidase: yfbR; pyrimidine 5'-nucleotidase: yjjG; 5'-nucleotidase / UDP-sugar diphosphatase: ushA.
* Thymidine => dTMP. ATP + Thymidine <=> ADP + dTMP (R01567, EC 2.7.1.21). Catalysed by thymidine kinase: tdk.
* dTMP => Thymine. dTMP + H2O <=> Thymine + 2-Deoxy-D-ribose 1-phosphate (R12956, EC 3.2.2.10). Catalysed by pyrimidine/purine-5'-nucleotide nucleosidase: ygdH.
* Thymidine <=> Thymine. Thymidine + Orthophosphate <=> Thymine + 2-Deoxy-D-ribose 1-phosphate (R01570, EC 2.4.2.2, 2.4.2.4). Catalysed by thymidine phosphorylase: deoA (ETA_06670); purine/pyrimidine-nucleoside phosphorylase: ETA_25560.
* dTTP => dTMP. dTTP + H2O <=> dTMP + Diphosphate (R11323, EC 3.6.1.9, 3.6.1.-). Catalysed by nucleoside triphosphate diphosphatase: mazG (ETA_27220); nucleoside triphosphate pyrophosphatase: yhdE (ETA_02870).
* Inosine <=> IMP. ATP + Inosine <=> ADP + IMP (R01131, EC 2.7.1.73). Catalysed by inosine kinase: gsk (ETA_24630).
* Adenosine <=> Adenine. Adenosine + Orthophosphate <=> Adenine + alpha-D-Ribose 1-phosphate (R01561, EC 2.4.2.1). Catalysed by purine-nucleoside phosphorylase: deoD; purine-nucleoside/S-methyl-5'-thioadenosine phosphorylase / adenosine deaminase: ETA_26430; purine/pyrimidine-nucleoside phosphorylase: ETA_25560.
* Xanthine => Xanthosine 5'-phosphate. Xanthosine 5'-phosphate + Diphosphate <=> Xanthine + 5-Phospho-alpha-D-ribose 1-diphosphate (R02142, EC 2.4.2.22, 2.4.2.8). Catalysed by hypoxanthine phosphoribosyltransferase: hpt; xanthine phosphoribosyltransferase: gpt.
* Xanthosine 5'-phosphate => Xanthosine. Xanthosine 5'-phosphate + H2O <=> Xanthosine + Orthophosphate (R02719, EC 3.1.3.5). Catalysed by 5'-nucleotidase: nagD; 5'/3'-nucleotidase: surE; 5'-nucleotidase / UDP-sugar diphosphatase: ushA.
* Xanthosine <=> Xanthine. Xanthosine + Orthophosphate <=> Xanthine + alpha-D-Ribose 1-phosphate (R02297, EC 2.4.2.1). Catalysed by purine-nucleoside phosphorylase: deoD; purine/pyrimidine-nucleoside phosphorylase: ETA_25560.
* ATP => AMP. ATP + H2O <=> AMP + Diphosphate (R00087, EC 3.6.1.9). Catalysed by nucleoside triphosphate diphosphatase: mazG.
* ATP => dATP. ATP + Formate <=> dATP + CO2 + H2O (R11634, EC 1.1.98.6). Catalysed by ribonucleoside-triphosphate reductase (formate): nrdD (ETA_03590).
* GTP => GMP. GTP + H2O <=> GMP + Diphosphate (R00426, EC 3.6.1.9). Catalysed by nucleoside triphosphate diphosphatase: mazG.
* GTP => dGTP. GTP + Formate <=> dGTP + CO2 + H2O (R11633, EC 1.1.98.6). Catalysed by ribonucleoside-triphosphate reductase (formate): nrdD.
* UTP => UMP. UTP + H2O <=> UMP + Diphosphate (R00662, EC 3.6.1.9, 3.6.1.-). Catalysed by nucleoside triphosphate diphosphatase: mazG; nucleoside triphosphate pyrophosphatase: yhdE; UTP pyrophosphatase: ygjP (ETA_28970).
* UTP => dUTP. UTP + Formate <=> dUTP + CO2 + H2O (R11635, EC 1.1.98.6). Catalysed by ribonucleoside-triphosphate reductase (formate): nrdD.
* CTP => CMP. CTP + H2O <=> CMP + Diphosphate (R00515, EC 3.6.1.9, 3.6.1.-). Catalysed by nucleoside triphosphate diphosphatase: mazG; nucleoside triphosphate pyrophosphatase: yhdE.
* CTP => dCTP. CTP + Formate <=> dCTP + CO2 + H2O (R11636, EC 1.1.98.6). Catalysed by ribonucleoside-triphosphate reductase (formate): nrdD.
* Guanosine <=> GMP. ATP + Guanosine <=> ADP + GMP (R01228, EC 2.7.1.73). Catalysed by inosine kinase: gsk.
* XTP => Xanthosine 5'-phosphate. XTP + H2O <=> Xanthosine 5'-phosphate + Diphosphate (R02720, EC 3.6.1.66). Catalysed by XTP/dITP diphosphohydrolase: ETA_28410.
* dIDP <=> dITP. ATP + dIDP <=> ADP + dITP (R03530, EC 2.7.4.6). Catalysed by nucleoside-diphosphate kinase: ndk.
* dITP => 2'-Deoxyinosine 5'-phosphate. dITP + H2O <=> 2'-Deoxyinosine 5'-phosphate + Diphosphate (R03531, EC 3.6.1.66). Catalysed by XTP/dITP diphosphohydrolase: ETA_28410.
* 2'-Deoxyinosine 5'-phosphate => Deoxyinosine. 2'-Deoxyinosine 5'-phosphate + H2O <=> Deoxyinosine + Orthophosphate (R12958, EC 3.1.3.5, 3.1.3.89). Catalysed by 5'-nucleotidase: nagD; 5'/3'-nucleotidase: surE; 5'-deoxynucleotidase: yfbR; 5'-nucleotidase / UDP-sugar diphosphatase: ushA.
* Deoxyinosine <=> Hypoxanthine. Deoxyinosine + Orthophosphate <=> Hypoxanthine + 2-Deoxy-D-ribose 1-phosphate (R02748, EC 2.4.2.1). Catalysed by purine-nucleoside phosphorylase: deoD.
* XTP => XDP. XTP + H2O <=> XDP + Orthophosphate (R12589, EC 3.6.1.73). Catalysed by inosine/xanthosine triphosphatase: ETA_06920.
* ITP => IDP. ITP + H2O <=> IDP + Orthophosphate (R00719, EC 3.6.1.73). Catalysed by inosine/xanthosine triphosphatase: ETA_06920.
* IDP <=> ITP. ATP + IDP <=> ADP + ITP (R00722, EC 2.7.4.6). Catalysed by nucleoside-diphosphate kinase: ndk.
* dAMP <=> dADP. ATP + dAMP <=> ADP + dADP (R01547, EC 2.7.4.3). Catalysed by adenylate kinase: adk.
* dAMP => Deoxyadenosine. dAMP + H2O <=> Deoxyadenosine + Orthophosphate (R02088, EC 3.1.3.5, 3.1.3.89). Catalysed by 5'-nucleotidase: nagD; 5'/3'-nucleotidase: surE; 5'-deoxynucleotidase: yfbR; 5'-nucleotidase / UDP-sugar diphosphatase: ushA.
* Deoxyadenosine => Deoxyinosine. Deoxyadenosine + H2O <=> Deoxyinosine + Ammonia (R02556, EC 3.5.4.4). Catalysed by adenosine deaminase: add.
* Deoxyadenosine <=> Adenine. Deoxyadenosine + Orthophosphate <=> Adenine + 2-Deoxy-D-ribose 1-phosphate (R02557, EC 2.4.2.1). Catalysed by purine-nucleoside phosphorylase: deoD.

Modules complete in this genome:
* Adenine ribonucleotide biosynthesis, IMP => ADP,ATP (M00049)
* Guanine ribonucleotide biosynthesis, IMP => GDP,GTP (M00050)
* Pyrimidine ribonucleotide biosynthesis, UMP => UDP/UTP,CDP/CTP (M00052)
* Deoxyribonucleotide biosynthesis, ADP/GDP/CDP/UDP => dATP/dGTP/dCTP/dUTP (M00053)
* Pyrimidine deoxyribonucleotide biosynthesis, UDP => dTTP (M00938)
